blankName (saracardoso/Metabolic_Models): Eicosanoid metabolism
Organism: Homo sapiens
30 reactions and 32 genes.

reaction | equation | compartment | EC | gene rule | PMID
MAR08545 | arachidonate + O2 → 12(R)-HPETE | cytosol | 1.13.11.- | ALOX12B | -
MAR08546 | (13E)-11alpha-hydroxy-9,15-dioxoprost-13-enoate + H+ + NADPH ⇌ NADP+ + prostaglandin E1 | cytosol | - | DHRS4 or CBR1 or CBR3 | -
MAR08547 | H2O + leukotriene C4 → glycine + leukotriene F4 | cytosol | - | - | - Closed in the default model.
MAR08549 | H2O + leukotriene F4 ⇌ glutamate + leukotriene E4 | cytosol | - | - | -
MAR08550 | GSH + leukotriene A4 → leukotriene C4 | endoplasmic reticulum | 4.4.1.20 | LTC4S | -
MAR08548 | H2O + leukotriene C4 ⇌ glutamate + LTD4 | endoplasmic reticulum | 2.3.2.2 | GGT5 or GGT1 or GGTLC2 or GGT7 or GGT2P or GGTLC1 or GGT6 | -
MAR08552 | H2O + LTD4 → glycine + leukotriene E4 | cytosol | - | - | - Closed in the default model.
MAR08554 | arachidonate + H+ + NADPH + O2 → 12-hydroxy-arachidonate + H2O + NADP+ | endoplasmic reticulum | 1.14.14.1 | CYP2F1 | -
MAR08555 | arachidonate + H+ + NADPH + O2 → 18-hydroxy-arachidonate + H2O + NADP+ | endoplasmic reticulum | 1.14.14.1 | CYP4F8 | -
MAR08556 | arachidonate + H+ + NADPH + O2 → 10-HETE + H2O + NADP+ | endoplasmic reticulum | 1.14.14.1 | CYP4F12 | -
MAR08557 | arachidonate + H+ + NADPH + 2 O2 → H2O + NADP+ + prostaglandin H2 | cytosol | 1.14.99.1 | PTGS2 or PTGS1 | - Closed in the default model.
MAR08558 | arachidonate + H+ + NADPH + 2 O2 → H2O + NADP+ + prostaglandin H2 | endoplasmic reticulum | 1.14.99.1 | PTGS2 or PTGS1 | - Closed in the default model.
MAR08559 | prostaglandin D2 → prostaglandin H2 | endoplasmic reticulum | 5.3.99.2 | PTGDS or HPGDS | - Closed in the default model.
MAR08560 | prostaglandin E2 → prostaglandin H2 | endoplasmic reticulum | 5.3.99.3 | PTGES3 or PTGES2 or PTGES | - Closed in the default model.
MAR08561 | 20-OH-LTB4 + O2 → 20-COOH-LTB4 + H+ + H2O | endoplasmic reticulum | - | - | - Closed in the default model.
Cytochrome P450 Leukotriene B4 | 20-OH-LTB4 + NADPH + 1.5 O2 → 20-COOH-LTB4 + 2 H2O + NADP+ | endoplasmic reticulum | - | - | 11160764, 2172735, 3001504 Closed in the default model.
RE2078M | prostaglandin E2 → H2O + prostaglandin A2 | mitochondria | - | - | 10200320, 234423 Closed in the default model.
Long-Chain-Fatty-Acid- Coenzyme A Ligase | 6,7-dihydro-5-oxo-12-epi-LTB4 + ATP + CoA ⇌ 5-oxo-12(R)-hydroxy-eicosa-(8E,10E,14Z)-trienoyl-CoA + AMP + PPi | mitochondria | 6.2.1.3 | ACSL4 or ACSL3 or ACSL1 or ACSL6 or ACSL5 | 9784915
Long-Chain-Fatty-Acid- Coenzyme A Ligase | 6,7-dihydro-5-oxo-12-epi-LTB4 + ATP + CoA ⇌ 5-oxo-12(R)-hydroxy-eicosa-(8E,10E,14Z)-trienoyl-CoA + AMP + PPi | endoplasmic reticulum | 6.2.1.3 | ACSL4 or ACSL3 or SLC27A2 or ACSL1 or ACSL6 or ACSL5 | 9784915
Long-Chain-Fatty-Acid- Coenzyme A Ligase | 6,7-dihydro-5-oxo-12-epi-LTB4 + ATP + CoA ⇌ 5-oxo-12(R)-hydroxy-eicosa-(8E,10E,14Z)-trienoyl-CoA + AMP + PPi | peroxisome | 6.2.1.3 | ACSL4 or ACSL3 or SLC27A2 or ACSL1 or ACSL6 or ACSL5 | 9784915
RE3421R | prostaglandin J2 → delta-12-prostaglandin J2 | endoplasmic reticulum | - | - | 11786541, 8521498 Closed in the default model.
Leukotriene-B4 20-Monooxygenase | 10,11-dihydro-12-epi-LTB4 + H+ + NADPH + O2 → 20-OH-10,11-dihydro-LTB4 + H2O + NADP+ | cytosol | 1.14.13.30 | - | 8244977, 9862787
Leukotriene-B4 20-Monooxygenase | H+ + NADPH + O2 + 10,11-dihydro-12-epi-LTB4 → 20-OH-10,11-dihydro-LTB4 + H2O + NADP+ | endoplasmic reticulum | 1.14.13.30 | CYP4F22 or CYP4F2 or CYP4F3 | 8244977, 9862787
Long-Chain-Fatty-Acid- Coenzyme A Ligase | 10,11-dihydro-12-epi-LTB4 + ATP + CoA ⇌ 10,11-dihydro-LTB4-CoA + AMP + PPi | mitochondria | 6.2.1.3 | ACSL4 or ACSL3 or ACSL1 or ACSL6 or ACSL5 | 9784915
Long-Chain-Fatty-Acid- Coenzyme A Ligase | ATP + CoA + 10,11-dihydro-12-epi-LTB4 ⇌ 10,11-dihydro-LTB4-CoA + AMP + PPi | endoplasmic reticulum | 6.2.1.3 | ACSL4 or ACSL3 or SLC27A2 or ACSL1 or ACSL6 or ACSL5 | 9784915
Long-Chain-Fatty-Acid- Coenzyme A Ligase | 10,11-dihydro-12-epi-LTB4 + ATP + CoA ⇌ 10,11-dihydro-LTB4-CoA + AMP + PPi | peroxisome | 6.2.1.3 | ACSL4 or ACSL3 or SLC27A2 or ACSL1 or ACSL6 or ACSL5 | 9784915
RE3452C | 3 arachidonate + 5 H+ + 5 O2- → 3 12-peroxy-(5Z,8Z,10E,14Z)-eicosatetraenoate + 4 H2O | cytosol | - | - | 2123555
RE3490C | 15(S)-HPETE → 15(S)-HEPE + H2O | cytosol | 3.1.2.2 | - | 11034610 Closed in the default model.
Formation of 15-Keto-Prostaglandin F2A | NAD+ + prostaglandin F2alpha ⇌ H+ + NADH + 15-Keto-Prostaglandin F2A | cytosol | 1.1.1.141, 1.1.1.196 | HPGD | 21962087
Formation of Thromboxane B2 | H2O + thromboxane A2 ⇌ thromboxane B2 | cytosol | - | - | 21962087